Pentose and glucuronate interconversions in Blautia obeum ATCC 29174
Subsystem of Blautia obeum ATCC 29174 (cgj-tang/MAMBO_MCMC_run), a genome-scale metabolic model of Blautia obeum ATCC 29174. It holds 5 reactions and 6 genes.
The model file names no subsystems; reactions are grouped by the subsystem or pathway that their identifiers have in BiGG, VMH, KEGG or MetaCyc, so a group may be only a fragment of its pathway.

- L-arabinitol + NADP+ ⇌ L-arabinose + H+ + NADPH in the cytosol. L-arabinitol:NADP oxidoreductase (EC 1.1.1.21), encoded by g.1354.peg.1568 [g28].
- D-ribose ⇌ D-ribulose in the cytosol. D ribose aldose ketose isomerase, encoded by g.1354.peg.207 [g242].
- L-Ribulose 5-phosphate ⇌ L-Xylulose 5-phosphate in the cytosol. L-ribulose-5-phosphate 3-epimerase (EC 5.1.3.22, 5.-.-.-), encoded by g.1354.peg.687 [g316].
- ATP + L-xylulose ⇌ ADP + H+ + L-Xylulose 1-phosphate in the cytosol. Rhamnulokinase (EC 2.7.1.5), encoded by g.1354.peg.2075 [g525].
- H2O + 2 NAD+ + UDPglucose ⇌ 3 H+ + 2 NADH + UDP-D-glucuronate in the cytosol. UDPglucoseNAD+ oxidoreductase (EC 1.1.1.22), encoded by g.1354.peg.2558 [g604] or g.1354.peg.2844 [g605].

Genes: g.1354.peg.1568, g.1354.peg.207, g.1354.peg.687, g.1354.peg.2075, g.1354.peg.2558, g.1354.peg.2844